Cardiolipin Biosynthesis CL(i-13:0/i-14:0/i-24:0/a-21:0) (SMP0057848, PW058773)

Organism: Homo sapiens
Category: Disease

Steps
1. NADH + Dihydroxyacetone phosphate + Hydrogen Ion => NAD + Glycerol 3-phosphate; catalyst: Glycerol-3-phosphate dehydrogenase [NAD(+)], cytoplasmic (GPD1)
2. Isotridecanoyl-CoA + Glycerol 3-phosphate => Coenzyme A + LPA(i-13:0/0:0); catalyst: Glycerol-3-phosphate acyltransferase 1, mitochondrial (GPAM)
3. LPA(i-13:0/0:0) + Isotetradecanoyl-CoA => Coenzyme A + PA(i-13:0/i-14:0); catalyst: 1-acyl-sn-glycerol-3-phosphate acyltransferase epsilon (AGPAT5)
4. Cytidine triphosphate + PA(i-13:0/i-14:0) => CDP-DG(i-13:0/i-14:0) + Pyrophosphate; catalyst: Phosphatidate cytidylyltransferase 2 (CDS2); EC 2.7.7.41
5. CDP-DG(i-13:0/i-14:0) + Glycerol 3-phosphate => Cytidine monophosphate + PGP(i-13:0/i-14:0); catalyst: CDP-diacylglycerol--glycerol-3-phosphate 3-phosphatidyltransferase, mitochondrial (PGS1); EC 2.7.8.5
6. Water + PGP(i-13:0/i-14:0) => Phosphate + PG(i-13:0/i-14:0); catalyst: Phosphatidylglycerophosphatase and protein-tyrosine phosphatase 1 (PTPMT1)
7. CDP-DG(i-24:0/a-21:0) + PG(i-13:0/i-14:0) => Cytidine monophosphate + CL(i-13:0/i-14:0/i-24:0/a-21:0); catalyst: Cardiolipin synthase (CRLS1)

Linked pathways
Glycolysis via Dihydroxyacetone phosphate

Proteins
Phosphatidate cytidylyltransferase 2 (CDS2, O95674); Cardiolipin synthase (CRLS1, Q9UJA2); CDP-diacylglycerol--glycerol-3-phosphate 3-phosphatidyltransferase, mitochondrial (PGS1, Q32NB8); Glycerol-3-phosphate acyltransferase 1, mitochondrial (GPAM, Q9HCL2); Glycerol-3-phosphate dehydrogenase [NAD(+)], cytoplasmic (GPD1, P21695); Phosphatidylglycerophosphatase and protein-tyrosine phosphatase 1 (PTPMT1, Q8WUK0); 1-acyl-sn-glycerol-3-phosphate acyltransferase epsilon (AGPAT5, Q9NUQ2)

Metabolites
CDP-DG(i-13:0/i-14:0); CDP-DG(i-24:0/a-21:0); CL(i-13:0/i-14:0/i-24:0/a-21:0); Coenzyme A; Cytidine monophosphate; Cytidine triphosphate; Dihydroxyacetone phosphate; Glycerol 3-phosphate; Hydrogen Ion; Isotetradecanoyl-CoA; Isotridecanoyl-CoA; LPA(i-13:0/0:0); NAD; NADH; PA(i-13:0/i-14:0); PG(i-13:0/i-14:0); PGP(i-13:0/i-14:0); Phosphate; Pyrophosphate; Water

Description
Cardiolipin (CL) is an important component of the inner mitochondrial membrane where it constitutes about 20% of the total lipid composition. It is essential for the optimal function of numerous enzymes that are involved in mitochondrial energy metabolism. (Wikipedia) Cardiolipin biosynthesis occurs mainly in the mitochondria, but there also exists an alternative synthesis route for CDP-diacylglycerol that takes place in the endoplasmic reticulum. This second route may supplement this pathway. All membrane-localized enzymes are coloured dark green in the image. First, dihydroxyacetone phosphate (or glycerone phosphate) from glycolysis is used by the cytosolic enzyme glycerol-3-phosphate dehydrogenase [NAD(+)] to synthesize sn-glycerol 3-phosphate. Second, the mitochondrial outer membrane enzyme glycerol-3-phosphate acyltransferase esterifies an acyl-group to the sn-1 position of sn-glycerol 3-phosphate to form 1-acyl-sn-glycerol 3-phosphate (lysophosphatidic acid or LPA). Third, the enzyme 1-acyl-sn-glycerol-3-phosphate acyltransferase converts LPA into phosphatidic acid (PA or 1,2-diacyl-sn-glycerol 3-phosphate) by esterifying an acyl-group to the sn-2 position of the glycerol backbone. PA is then transferred to the inner mitochondrial membrane to continue cardiolipin synthesis. Fourth, magnesium-dependent phosphatidate cytidylyltransferase catalyzes the conversion of PA into CDP-diacylglycerol. Fifth, CDP-diacylglycerol--glycerol-3-phosphate 3-phosphatidyltransferase synthesizes phosphatidylglycerophosphate (PGP). Sixth, phosphatidylglycerophosphatase and protein-tyrosine phosphatase dephosphorylates PGP to form phosphatidylglycerol (PG). Last, cardiolipin synthase catalyzes the synthesis of cardiolipin by transferring a phosphatidyl group from a second CDP-diacylglycerol to PG. It requires a divalent metal cation cofactor. Newly synthesized cardiolipins undergo remodeling, a process carried out by the enzyme tafazzin. A mutated tafazzin gene disrupts this post-synthetic remodeling and causes Barth syndrome (BTHS), an X-linked human disease (PMID: 16973164). BTHS patients seem to lack acyl specificity and consequently, many potential cardiolipin species can exist (PMID: 16226238).

References
PMID 16678169, PMID 21173190, PMID 22409430, PMID 18238778, PMID 16460752, PMID 24549054, PMID 7772607, PMID 14702039, PMID 17974005